A KEGG organism pathway
Organism: Bdellovibrio bacteriovorus 109J (Prokaryotes > Bacteria > Bdellovibrionota > Bdellovibrio)
Projected from a reference pathway through KEGG orthologs, so not all of it need apply to this organism.

Reactions
  Taurine => 5-L-Glutamyl-taurine. (5-L-Glutamyl)-peptide + Taurine <=> Peptide + 5-L-Glutamyl-taurine (R01687, EC 2.3.2.2). Catalysed by gamma-glutamyltranspeptidase / glutathione hydrolase: EP01_02555.
  L-Alanine <=> Pyruvate. L-Alanine + NAD+ + H2O <=> Pyruvate + Ammonia + NADH + H+ (R00396, EC 1.4.1.1). Catalysed by alanine dehydrogenase: EP01_08565.

Name of this pathway: Taurine and hypotaurine metabolism - Bdellovibrio bacteriovorus 109J
KEGG pathway bbac00430
Class: Metabolism > Metabolism of other amino acids
